47715.1833 (emmamglass/ProbioticsAndWomensHealth): Sphingolipid metabolism
Organism: Lacticaseibacillus rhamnosus
5 reactions and 9 genes.
The model file names no subsystems; reactions are grouped by the subsystem or pathway that their identifiers have in BiGG, VMH, KEGG or MetaCyc, so a group may be only a fragment of its pathway.
The model names genes by KEGG entries, such as lro:LOCK900_0969. These are probably homologs, not this organism's own genes.

1. Digalactosylceramide galactohydrolase (rxn33707_c), EC 3.2.1.22
   Digalactosylceramide + H2O <-> beta D-Galactose + Cerebroside  (cytosol)
   Genes: lro:LOCK900_0969 or lrc:LOCK908_2141 or lro:LOCK900_2027 or lro:LOCK900_2696

2. D-galactosyl-N-acylsphingosine galactohydrolase (rxn15414_c), EC 3.2.1.46
   H2O + Cerebroside <-> Ceramide + alpha-D-Galactose  (cytosol)
   Genes: lbh:Lbuc_0208 or lro:LOCK900_0057

3. D-Glucosyl-N-acylsphingosine glucohydrolase (rxn15218_c), EC 3.2.1.45
   Glucocerebroside + H2O <-> Ceramide + ALPHA-D-GLUCOSE  (cytosol)
   Genes: lrl:LC705_00049

4. R06099 (rxn15402_c), EC 3.2.1.23
   LacCer + H2O <-> alpha-D-Galactose + Glucocerebroside  (cytosol)
   Genes: alus:STSP2_02529

5. Sulfatide sulfohydrolase (rxn06798_c), EC 3.1.6.1, 3.1.6.8
   Sulfatide + H2O <-> Sulfate + H+ + Cerebroside  (cytosol)
   Genes: vir:X953_15095